Sulfur metabolism in Bacillus cereus Q1
Subsystem of AGORA2 Bacillus cereus Q1, a genome-scale metabolic model of Bacillus cereus Q1, version 2.01. It holds 12 reactions and 28 genes.

1. S-Alkyl-L-cysteine S-oxide alkyl-sulfenate-lyase
   S-Alkyl-L-cysteine S-oxide <=> 2-aminoacrylic acid + Alkyl sulfenate  (cytosol)
   Genes: WP_000122291.1 or BCQ_RS20475 or WP_001175839.1 or WP_001201909.1 or BCQ_RS23940

2. Adenosine phosphosulfate reductase (Menaquinol), EC 1.8.4.8
   Menaquinol 8 + Phosphoadenosine phosphosulfate => 2 proton + Menaquinone 8 + adenosine 3,5-bismonophosphate(4-) + Sulfite  (cytosol)
   Genes: 361100.6.1431_12.peg

3. Sulfite reductase (ferredoxin), EC 1.8.7.1
   3 Oxidized ferredoxin + 3 Water + Hydrogen sulfide <=> 3 Reduced ferredoxin + 2 proton + Sulfite  (cytosol)
   Genes: BCQ_RS07575

4. sulfite reductase (NADPH2), EC 1.8.1.2
   5 proton + 3 Nicotinamide adenine dinucleotide phosphate - reduced + Sulfite => 3 Water + Hydrogen sulfide + 3 Nicotinamide adenine dinucleotide phosphate  (cytosol)
   Genes: 361100.6.4627_15.peg

5. Thiosulfate thiol sulfurtransferase
   2 Reduced glutathione + thiosulfate(2-) <=> Oxidized glutathione + Hydrogen sulfide + Sulfite  (cytosol)
   Genes: WP_000973746.1 or BCQ_RS21165 or WP_000439906.1 or BCQ_RS21345 or WP_001020763.1

6. thiol-containing-reductant:hydroperoxide oxidoreductase
   2 Aryl thiol + Hydroperoxide <=> Water + alcohol + Oxidized thiol-containing reductant (R-S-S-R)  (cytosol)
   Genes: WP_001133472.1 or WP_000633716.1 or WP_000924421.1

7. 2-mercaptoethanesulfonate,acetoacetate:NADP+ oxidoreductase
   Acetoacetate + Coenzyme M + Nicotinamide adenine dinucleotide phosphate <=> Carbon dioxide + Nicotinamide adenine dinucleotide phosphate - reduced + 2-(2-Oxopropylthio)ethanesulfonate  (cytosol)
   Genes: WP_001288072.1

8. S-Methyl-3-phospho-1-thio-D-glycerate phosphohydrolase
   Water + S-Methyl-3-phospho-1-thio-D-glycerate <=> proton + S-Methyl-1-thio-D-glycerate + hydrogenphosphate  (cytosol)
   Genes: WP_000288824.1 or BCQ_RS10905 or WP_000276483.1

9. Sulfoacetaldehyde acetyltransferase, EC 2.3.3.15
   hydrogenphosphate + Sulfoacetaldehyde => Acetyl phosphate + proton + Sulfite  (cytosol)
   Genes: BCQ_RS11465

10. FMN-dependent monooxygenase taurine
   Reduced FMN + O2 + Taurine => Aminoacetaldehyde + FMN + Water + proton + Sulfite  (cytosol)
   Genes: WP_000422268.1 or BCQ_RS13875

11. AMP,sulfite:thioredoxin-disulfide oxidoreductase(adenosine-5-phosphosulfate-forming), EC 1.8.4.10
   Water + Phosphoadenosine phosphosulfate + Reduced thioredoxin => AMP + 2 proton + hydrogenphosphate + Sulfite + Oxidized thioredoxin  (cytosol)
   Genes: BCQ_RS07560 and BCQ_RS07560

12. Thioredoxin reductase (EC 1.8.1.9)
   proton + Nicotinamide adenine dinucleotide phosphate - reduced + Oxidized thioredoxin <=> Nicotinamide adenine dinucleotide phosphate + Reduced thioredoxin  (cytosol)
   Genes: BCQ_RS25215 or BCQ_RS02135 or BCQ_RS07925 or BCQ_RS24040

Genes: WP_000122291.1, BCQ_RS20475, WP_001175839.1, WP_001201909.1, BCQ_RS23940, 361100.6.1431_12.peg, BCQ_RS07575, WP_001133472.1, WP_000633716.1, WP_000924421.1, WP_001288072.1, WP_000288824.1, BCQ_RS10905, WP_000276483.1, BCQ_RS07560, BCQ_RS11465, 361100.6.4627_15.peg, WP_000422268.1, BCQ_RS13875, BCQ_RS25215, BCQ_RS02135, BCQ_RS07925, BCQ_RS24040, WP_000973746.1, BCQ_RS21165, WP_000439906.1, BCQ_RS21345, WP_001020763.1